One subsystem of filtered-Reactions.tbl (DriesClose/Validation-PaRMMoSaHN), a genome-scale metabolic model of an organism or community that the file does not name: 10 reactions and 3 genes.

1. L-Leucine:2-oxoglutarate aminotransferase, EC 2.6.1.42
   2-Oxoglutarate + L-Leucine ⇌ L-Glutamate + 4MOP  (cytosol)
   Genes: BPNJPA_04765

2. L-Valine:2-oxoglutarate aminotransferase, EC 2.6.1.42
   2-Oxoglutarate + L-Valine ⇌ L-Glutamate + 3-Methyl-2-oxobutanoate  (cytosol)
   Genes: BPNJPA_04765

3. L-Isoleucine:2-oxoglutarate aminotransferase, EC 2.6.1.42
   2-Oxoglutarate + L-Isoleucine ⇌ L-Glutamate + 3MOP  (cytosol)
   Genes: BPNJPA_04765

4. Octanoyl-[acyl-carrier protein]:malonyl-[acyl-carrier-protein] C-acyltransferase (decarboxylating), EC 2.3.1.179, 2.3.1.41
   H+ + Octanoyl-ACP + Malonyl-acyl-carrierprotein- → CO2 + 3-oxodecanoyl-acp + ACP  (cytosol)
   Genes: BPNJPA_01105 or BPNJPA_01130

5. Tetradecanoyl-[acyl-carrier protein]:malonyl-[acyl-carrier-protein] C-acyltransferase (decarboxylating), EC 2.3.1.179, 2.3.1.41
   H+ + Malonyl-acyl-carrierprotein- + Myristoyl-ACP → CO2 + ACP + 3-oxohexadecanoyl-acp  (cytosol)
   Genes: BPNJPA_01105 or BPNJPA_01130

6. dodecanoyl-[acyl-carrier-protein]:malonyl-[acyl-carrier-protein] C-acyltransferase (decarboxylating), EC 2.3.1.179, 2.3.1.41
   H+ + Malonyl-acyl-carrierprotein- + Dodecanoyl-ACP → CO2 + ACP + 3-oxotetradecanoyl-acp  (cytosol)
   Genes: BPNJPA_01105 or BPNJPA_01130

7. butyryl-[acyl-carrier protein]:malonyl-[acyl-carrier-protein] C-acyltransferase (decarboxylating), EC 2.3.1.179, 2.3.1.41
   H+ + Malonyl-acyl-carrierprotein- + Butyryl-ACP → CO2 + ACP + 3-Oxohexanoyl-[acp]  (cytosol)
   Genes: BPNJPA_01105 or BPNJPA_01130

8. Acyl-[acyl-carrier-protein]:malonyl-[acyl-carrier-protein] C-acyltransferase (decarboxylating), EC 2.3.1.179, 2.3.1.41
   H+ + Malonyl-acyl-carrierprotein- + Acetyl-ACP → CO2 + ACP + Acetoacetyl-ACP  (cytosol)
   Genes: BPNJPA_01105 or BPNJPA_01130

9. Decanoyl-[acyl-carrier protein]:malonyl-[acyl-carrier-protein] C-acyltransferase (decarboxylating), EC 2.3.1.179, 2.3.1.41
   H+ + Malonyl-acyl-carrierprotein- + Decanoyl-ACP → CO2 + ACP + 3-oxododecanoyl-acp  (cytosol)
   Genes: BPNJPA_01105 or BPNJPA_01130

10. hexanoyl-[acyl-carrier protein]:malonyl-[acyl-carrier-protein] C-acyltransferase (decarboxylating), EC 2.3.1.179, 2.3.1.41
   H+ + Malonyl-acyl-carrierprotein- + Hexanoyl-ACP → CO2 + ACP + 3-oxooctanoyl-acp  (cytosol)
   Genes: BPNJPA_01105 or BPNJPA_01130

Subsystem: anteiso-branched-chain fatty acid biosynthesis